Glycosphingolipid biosynthesis-lacto and neolacto series in Homo sapiens
Subsystem of blankName (saracardoso/Metabolic_Models), a genome-scale metabolic model of Homo sapiens. It holds 40 reactions and 25 genes.

- LacCer pool + UDP-N-acetylglucosamine → H+ + lc3Cer + UDP in the cytosol. MAR00859 (EC 2.4.1.206), encoded by B3GNT5. KEGG R05971; MetaNetX MNXR108924.
- lc3Cer + UDP-galactose → H+ + lc4Cer + UDP in the cytosol. MAR00860 (EC 2.4.1.86), encoded by B3GALT2 or B3GALT1 or B3GALT5. KEGG R06006; MetaNetX MNXR96168. Closed in the default model.
- GDP-L-fucose + lc4Cer → GDP + H+ + IV2Fuc-Lc4Cer in the cytosol. MAR00864 (EC 2.4.1.69), encoded by FUT1 or FUT2. KEGG R06156; MetaNetX MNXR109021. Closed in the default model.
- IV2Fuc-Lc4Cer + UDP-N-acetyl-D-galactosamine → H+ + type I A glycolipid + UDP in the cytosol. MAR00867 (EC 2.4.1.40), encoded by ABO. KEGG R06167; MetaNetX MNXR110046. Closed in the default model.
- GDP-L-fucose + type I A glycolipid → fucacgalfucgalacglcgalgluside heparan sulfate + GDP + H+ in the cytosol. MAR00870 (EC 2.4.1.65), encoded by FUT5 or FUT6 or FUT3. KEGG R06162; MetaNetX MNXR110041. Closed in the default model.
- IV2Fuc-Lc4Cer + UDP-galactose → H+ + type I B glycolipid + UDP in the cytosol. MAR00868 (EC 2.4.1.37), encoded by ABO. KEGG R06168; MetaNetX MNXR109321. Closed in the default model.
- lc4Cer + UDP-galactose → G00038 + H+ + UDP in the cytosol. MAR00865 (EC 2.4.1.87), encoded by GBGT1. KEGG R06169; MetaNetX MNXR110047. Closed in the default model.
- G00038 + GDP-L-fucose → GDP + H+ + type I B glycolipid in the cytosol. MAR00866 (EC 2.4.1.69), encoded by FUT1 or FUT2. KEGG R06170; MetaNetX MNXR110048. Closed in the default model.
- lc3Cer + UDP-galactose → H+ + paragloboside + UDP in the cytosol. MAR00875 (EC 2.4.1.-), encoded by B4GALT1 or B4GALT2 or B4GALT4 or B4GALT3. KEGG R05977; MetaNetX MNXR96174.
- CMP-N-acetylneuraminate + paragloboside → CMP + H+ + sialyl-3-paragloboside in the cytosol. MAR00876 (EC 2.4.99.10), encoded by ST3GAL6. KEGG R06026; MetaNetX MNXR104552. Closed in the default model.
- CMP-N-acetylneuraminate + sialyl-3-paragloboside → 3,8-LD1 + CMP + H+ in the cytosol. MAR00877 (EC 2.4.99.8), encoded by ST8SIA1. KEGG R06032; MetaNetX MNXR104591. Closed in the default model.
- GDP-L-fucose + sialyl-3-paragloboside → GDP + H+ + IV3NeuAc,III3Fuc-nLc4Cer in the cytosol. MAR00878 (EC 2.4.1.152, 2.4.1.-), encoded by FUT9 or FUT7 or FUT4. KEGG R06075; MetaNetX MNXR99750. Closed in the default model.
- GDP-L-fucose + paragloboside → GDP + H+ + IV2Fuc-nLc4Cer in the cytosol. MAR00883 (EC 2.4.1.69), encoded by FUT1 or FUT2. KEGG R06024; MetaNetX MNXR99724. Closed in the default model.
- IV2Fuc-nLc4Cer + UDP-N-acetyl-D-galactosamine → H+ + type II A antigen + UDP in the cytosol. MAR00884 (EC 2.4.1.40), encoded by ABO. KEGG R06187; MetaNetX MNXR110055. Closed in the default model.
- type II A antigen + UDP-galactose → G00057 + H+ + UDP in the cytosol. MAR00885 (EC 2.4.1.-), no gene assigned. KEGG R06198; MetaNetX MNXR110063. Closed in the default model.
- G00057 + GDP-L-fucose → GDP + H+ + type III H glycolipid in the cytosol. MAR00886 (EC 2.4.1.69), encoded by FUT1 or FUT2. KEGG R06031; MetaNetX MNXR109995. Closed in the default model.
- type III H glycolipid + UDP-N-acetyl-D-galactosamine → H+ + type III A glycolipid + UDP in the cytosol. MAR00887 (EC 2.4.1.40), encoded by ABO. KEGG R06197; MetaNetX MNXR95177. Closed in the default model.
- paragloboside + UDP-N-acetylglucosamine → H+ + nLc5Cer + UDP in the cytosol. MAR00889 (EC 2.4.1.149, 2.4.1.-), encoded by B3GNT2 or B4GAT1 or B3GNT4 or B3GNT3. KEGG R05975; MetaNetX MNXR109028.
- nLc5Cer + UDP-galactose → H+ + nLc6Cer + UDP in the cytosol. MAR00890 (EC 2.4.1.-), encoded by B4GALT1 or B4GALT2 or B4GALT4 or B4GALT3. KEGG R06033; MetaNetX MNXR109996.
- nLc6Cer + UDP-N-acetylglucosamine → H+ + nLc7Cer + UDP in the cytosol. MAR00891 (EC 2.4.1.149, 2.4.1.-), encoded by B3GNT2 or B4GAT1 or B3GNT4 or B3GNT3. KEGG R05974; MetaNetX MNXR109967. Closed in the default model.
- nLc7Cer + UDP-galactose → H+ + nLc8Cer + UDP in the cytosol. MAR00892 (EC 2.4.1.-), encoded by B3GNT3. KEGG R06097; MetaNetX MNXR96184. Closed in the default model.
- GDP-L-fucose + nLc8Cer → G00084 + GDP + H+ in the cytosol. MAR00893 (EC 2.4.1.152, 2.4.1.65, 2.4.1.-), encoded by FUT5 or FUT6 or FUT3 or FUT9 or FUT4. KEGG R06039; MetaNetX MNXR110000. Closed in the default model.
- G00084 + GDP-L-fucose → G00085 + GDP + H+ in the cytosol. MAR00894 (EC 2.4.1.152, 2.4.1.65, 2.4.1.-), encoded by FUT5 or FUT6 or FUT3 or FUT9 or FUT4. KEGG R06222; MetaNetX MNXR110077. Closed in the default model.
- G00085 + GDP-L-fucose → G00086 + GDP + H+ in the cytosol. MAR00895 (EC 2.4.1.152, 2.4.1.65, 2.4.1.-), encoded by FUT5 or FUT6 or FUT3 or FUT9 or FUT4. KEGG R06224; MetaNetX MNXR110078. Closed in the default model.
- GDP-L-fucose + nLc6Cer → GDP + H+ + VI2Fuc-nLc6 in the cytosol. MAR00898 (EC 2.4.1.69), encoded by FUT1 or FUT2. KEGG R06035; MetaNetX MNXR109997. Closed in the default model.
- GDP-L-fucose + VI2Fuc-nLc6 → G00081 + GDP + H+ in the cytosol. MAR00899 (EC 2.4.1.152, 2.4.1.65, 2.4.1.-), encoded by FUT5 or FUT6 or FUT3 or FUT9 or FUT4. KEGG R06076; MetaNetX MNXR110017. Closed in the default model.
- G00081 + GDP-L-fucose → G00082 + GDP + H+ in the cytosol. MAR00900 (EC 2.4.1.152, 2.4.1.65, 2.4.1.-), encoded by FUT5 or FUT6 or FUT3 or FUT9 or FUT4. KEGG R06227; MetaNetX MNXR110080. Closed in the default model.
- UDP-galactose + VI2Fuc-nLc6 → G00083 + H+ + UDP in the cytosol. MAR00901 (EC 2.4.1.37), encoded by ABO. KEGG R06190; MetaNetX MNXR110057. Closed in the default model.
- UDP-N-acetyl-D-galactosamine + VI2Fuc-nLc6 → G00072 + H+ + UDP in the cytosol. MAR00902 (EC 2.4.1.40), encoded by ABO. KEGG R06193; MetaNetX MNXR110060. Closed in the default model.
- G00072 + UDP-galactose → G00073 + H+ + UDP in the cytosol. MAR00903 (EC 2.4.1.-), no gene assigned. KEGG R06192; MetaNetX MNXR110059. Closed in the default model.
- G00073 + GDP-L-fucose → G00074 + GDP + H+ in the cytosol. MAR00904 (EC 2.4.1.69), encoded by FUT1 or FUT2. KEGG R06041; MetaNetX MNXR110001. Closed in the default model.
- G00074 + UDP-N-acetyl-D-galactosamine → H+ + type IIIAb + UDP in the cytosol. MAR00905 (EC 2.4.1.40), encoded by ABO. KEGG R06191; MetaNetX MNXR110058. Closed in the default model.
- nLc6Cer + UDP-N-acetylglucosamine → G00077 + H+ + UDP in the cytosol. MAR00906 (EC 2.4.1.150), encoded by GCNT2. KEGG R06189; MetaNetX MNXR110056. Closed in the default model.
- G00077 + UDP-galactose → H+ + iso-nLc8Cer + UDP in the cytosol. MAR00907 (EC 2.4.1.-), no gene assigned. KEGG R06021; MetaNetX MNXR109988. Closed in the default model.
- GDP-L-fucose + iso-nLc8Cer → GDP + H+ + monofucosyllactoisooctaosylceramide in the cytosol. MAR00908 (EC 2.4.1.69), encoded by FUT1 or FUT2. KEGG R06085; MetaNetX MNXR110026. Closed in the default model.
- GDP-L-fucose + monofucosyllactoisooctaosylceramide → G00079 + GDP + H+ in the cytosol. MAR00909 (EC 2.4.1.69), encoded by FUT1 or FUT2. KEGG R06086; MetaNetX MNXR110027. Closed in the default model.
- CMP-N-acetylneuraminate + nLc6Cer → CMP + H+ + VI3NeuAc-nLc6Cer in the cytosol. MAR00910 (EC 2.4.99.10), encoded by ST3GAL6. KEGG R06037; MetaNetX MNXR109998. Closed in the default model.
- GDP-L-fucose + nLc6Cer → GDP + H+ + III3Fuc-nLc6Cer in the cytosol. MAR00911 (EC 2.4.1.152, 2.4.1.65, 2.4.1.-), encoded by FUT5 or FUT6 or FUT3 or FUT9 or FUT4. KEGG R06230; MetaNetX MNXR110081.
- G00040 + GDP + H+ → GDP-L-fucose + type I B glycolipid in the cytosol. MAR00873 (EC 2.4.1.65), encoded by FUT5 or FUT6 or FUT3. KEGG R06164; MetaNetX MNXR110043. Closed in the default model.
- sphingosine + UDP-galactose ⇌ H+ + psychosine + UDP in the cytosol. MAR00912 (EC 2.4.1.23), no gene assigned. KEGG R01928; MetaNetX MNXR107235.

Genes: B3GNT5, B3GALT2, B3GALT1, B3GALT5, FUT1, FUT2, GBGT1, ABO, FUT5, FUT6, FUT3, B4GALT1, B4GALT2, B4GALT4, B4GALT3, ST3GAL6, ST8SIA1, FUT9, FUT7, FUT4, B3GNT2, B4GAT1, B3GNT4, B3GNT3, GCNT2